# Metabolic pathways - Campylobacter fetus subsp. testudinum 03-427 (part 3 of 5)
KEGG pathway camp01100
Organism: Campylobacter fetus subsp. testudinum 03-427 (Prokaryotes > Bacteria > Campylobacterota > Campylobacter)
The steps and any description are KEGG's general ones. This genome's genes are matched to them by orthology.

## De novo purine biosynthesis, PRPP + glutamine => IMP (module M00048, partly present)
4. 5'-Phosphoribosyl-N-formylglycinamide <=> 2-(Formamido)-N1-(5'-phosphoribosyl)acetamidine. ATP + 5'-Phosphoribosyl-N-formylglycinamide + L-Glutamine + H2O <=> ADP + Orthophosphate + 2-(Formamido)-N1-(5'-phosphoribosyl)acetamidine + L-Glutamate (R04463, EC 6.3.5.3). Catalysed by phosphoribosylformylglycinamidine synthase subunit PurS: purS (CFT03427_0939); phosphoribosylformylglycinamidine synthase subunit PurQ / glutaminase: purQ (CFT03427_0940); phosphoribosylformylglycinamidine synthase subunit PurL: purL (CFT03427_0561).
5. 2-(Formamido)-N1-(5'-phosphoribosyl)acetamidine <=> Aminoimidazole ribotide. ATP + 2-(Formamido)-N1-(5'-phosphoribosyl)acetamidine <=> ADP + Orthophosphate + Aminoimidazole ribotide (R04208, EC 6.3.3.1). Catalysed by phosphoribosylformylglycinamidine cyclo-ligase: purM (CFT03427_1716).
6. Aminoimidazole ribotide <=> 5-Carboxyamino-1-(5-phospho-D-ribosyl)imidazole. Reaction R07404. No gene is listed for this step.
7. 5-Carboxyamino-1-(5-phospho-D-ribosyl)imidazole <=> 1-(5-Phospho-D-ribosyl)-5-amino-4-imidazolecarboxylate (R07405, EC 5.4.99.18). Catalysed by 5-(carboxyamino)imidazole ribonucleotide mutase: purE (CFT03427_1028).
8. 1-(5-Phospho-D-ribosyl)-5-amino-4-imidazolecarboxylate <=> 1-(5'-Phosphoribosyl)-5-amino-4-(N-succinocarboxamide)-imidazole. ATP + 1-(5-Phospho-D-ribosyl)-5-amino-4-imidazolecarboxylate + L-Aspartate <=> ADP + Orthophosphate + 1-(5'-Phosphoribosyl)-5-amino-4-(N-succinocarboxamide)-imidazole (R04591, EC 6.3.2.6). Catalysed by phosphoribosylaminoimidazole-succinocarboxamide synthase: purC (CFT03427_0938).
9. 1-(5'-Phosphoribosyl)-5-amino-4-(N-succinocarboxamide)-imidazole <=> 1-(5'-Phosphoribosyl)-5-amino-4-imidazolecarboxamide. 1-(5'-Phosphoribosyl)-5-amino-4-(N-succinocarboxamide)-imidazole <=> Fumarate + 1-(5'-Phosphoribosyl)-5-amino-4-imidazolecarboxamide (R04559, EC 4.3.2.2). Catalysed by adenylosuccinate lyase: purB.
10. 1-(5'-Phosphoribosyl)-5-amino-4-imidazolecarboxamide <=> 1-(5'-Phosphoribosyl)-5-formamido-4-imidazolecarboxamide. 10-Formyltetrahydrofolate + 1-(5'-Phosphoribosyl)-5-amino-4-imidazolecarboxamide <=> Tetrahydrofolate + 1-(5'-Phosphoribosyl)-5-formamido-4-imidazolecarboxamide (R04560, EC 2.1.2.3). Catalysed by phosphoribosylaminoimidazolecarboxamide formyltransferase / IMP cyclohydrolase: purH (CFT03427_0563).
11. 1-(5'-Phosphoribosyl)-5-formamido-4-imidazolecarboxamide <=> IMP. IMP + H2O <=> 1-(5'-Phosphoribosyl)-5-formamido-4-imidazolecarboxamide (R01127, EC 3.5.4.10). Catalysed by phosphoribosylaminoimidazolecarboxamide formyltransferase / IMP cyclohydrolase: purH.

## Tetrahydrofolate biosynthesis, GTP => THF (module M00126, partly present)
1. GTP <=> Formamidopyrimidine nucleoside triphosphate. Reaction R00428 (folE, CFT03427_1025), as in step 1 of module M00988.
2. Formamidopyrimidine nucleoside triphosphate <=> 2,5-Diaminopyrimidine nucleoside triphosphate. Reaction R05046 (folE, CFT03427_1025), as in step 2 of module M00988.
3. 2,5-Diaminopyrimidine nucleoside triphosphate <=> 2,5-Diamino-6-(5'-triphosphoryl-3',4'-trihydroxy-2'-oxopentyl)-amino-4-oxopyrimidine. Reaction R05048 (folE, CFT03427_1025), as in step 3 of module M00988.
4. 2,5-Diamino-6-(5'-triphosphoryl-3',4'-trihydroxy-2'-oxopentyl)-amino-4-oxopyrimidine <=> 7,8-Dihydroneopterin 3'-triphosphate. Reaction R04639 (folE, CFT03427_1025), as in step 4 of module M00988.
5. 7,8-Dihydroneopterin 3'-triphosphate <=> Dihydroneopterin phosphate. Reaction R04638. No gene is listed for this step.
6. Dihydroneopterin phosphate <=> 7,8-Dihydroneopterin. Reaction R04621. No gene is listed for this step.
7. 7,8-Dihydroneopterin <=> 6-(Hydroxymethyl)-7,8-dihydropterin. 7,8-Dihydroneopterin <=> Glycolaldehyde + 6-(Hydroxymethyl)-7,8-dihydropterin (R03504, EC 4.1.2.25). Catalysed by 7,8-dihydroneopterin aldolase/epimerase/oxygenase: folB (CFT03427_0248).
8. 6-(Hydroxymethyl)-7,8-dihydropterin <=> 6-Hydroxymethyl-7,8-dihydropterin diphosphate. ATP + 6-(Hydroxymethyl)-7,8-dihydropterin <=> AMP + 6-Hydroxymethyl-7,8-dihydropterin diphosphate (R03503, EC 2.7.6.3). Catalysed by 2-amino-4-hydroxy-6-hydroxymethyldihydropteridine diphosphokinase: folK (CFT03427_1467).
9. From the product of step 7: 6-(Hydroxymethyl)-7,8-dihydropterin <=> Dihydropteroate. 6-(Hydroxymethyl)-7,8-dihydropterin + 4-Aminobenzoate <=> Dihydropteroate + H2O (R03066, EC 2.5.1.15). Catalysed by dihydropteroate synthase: folP (CFT03427_1090).
10. From the product of step 8: 6-Hydroxymethyl-7,8-dihydropterin diphosphate <=> Dihydropteroate. 6-Hydroxymethyl-7,8-dihydropterin diphosphate + 4-Aminobenzoate <=> Diphosphate + Dihydropteroate (R03067, EC 2.5.1.15). Catalysed by dihydropteroate synthase: folP.
11. Dihydropteroate <=> Dihydrofolate. ATP + Dihydropteroate + L-Glutamate <=> ADP + Orthophosphate + Dihydrofolate (R02237, EC 6.3.2.12, 6.3.2.17). Catalysed by dihydrofolate synthase / folylpolyglutamate synthase: folC (CFT03427_0724).
12. Dihydrofolate <=> Tetrahydrofolate. Reaction R00936 or R00939. No gene is listed for this step.

## KDO2-lipid A biosynthesis, Raetz pathway, LpxL-LpxM type (module M00060, partly present)
1. UDP-N-acetyl-alpha-D-glucosamine <=> UDP-3-O-(3-hydroxytetradecanoyl)-N-acetylglucosamine. (3R)-3-Hydroxytetradecanoyl-[acyl-carrier protein] + UDP-N-acetyl-alpha-D-glucosamine <=> Acyl-carrier protein + UDP-3-O-(3-hydroxytetradecanoyl)-N-acetylglucosamine (R04567, EC 2.3.1.129). Catalysed by UDP-N-acetylglucosamine acyltransferase: lpxA (CFT03427_0322).
2. UDP-3-O-(3-hydroxytetradecanoyl)-N-acetylglucosamine <=> UDP-3-O-(3-hydroxytetradecanoyl)-D-glucosamine. UDP-3-O-(3-hydroxytetradecanoyl)-N-acetylglucosamine + H2O <=> UDP-3-O-(3-hydroxytetradecanoyl)-D-glucosamine + Acetate (R04587, EC 3.5.1.108). Catalysed by UDP-3-O-[3-hydroxymyristoyl] N-acetylglucosamine deacetylase: lpxC (CFT03427_1458).
3. UDP-3-O-(3-hydroxytetradecanoyl)-D-glucosamine <=> UDP-2,3-bis(3-hydroxytetradecanoyl)glucosamine. UDP-3-O-(3-hydroxytetradecanoyl)-D-glucosamine + (3R)-3-Hydroxytetradecanoyl-[acyl-carrier protein] <=> UDP-2,3-bis(3-hydroxytetradecanoyl)glucosamine + Acyl-carrier protein (R04550, EC 2.3.1.191). Catalysed by UDP-3-O-[3-hydroxymyristoyl] glucosamine N-acyltransferase: lpxD (CFT03427_0812).
4. UDP-2,3-bis(3-hydroxytetradecanoyl)glucosamine <=> Lipid X. UDP-2,3-bis(3-hydroxytetradecanoyl)glucosamine + H2O <=> UMP + Lipid X (R04549, EC 3.6.1.54). Catalysed by UDP-2,3-diacylglucosamine hydrolase: CFT03427_0338.
5. UDP-2,3-bis(3-hydroxytetradecanoyl)glucosamine + Lipid X <=> Lipid A disaccharide. UDP-2,3-bis(3-hydroxytetradecanoyl)glucosamine + Lipid X <=> UDP + Lipid A disaccharide (R04606, EC 2.4.1.182). Catalysed by lipid-A-disaccharide synthase: lpxB (CFT03427_0333).
6. Lipid A disaccharide <=> 2,3,2'3'-Tetrakis(3-hydroxytetradecanoyl)-D-glucosaminyl-1,6-beta-D-glucosamine 1,4'-bisphosphate. ATP + Lipid A disaccharide <=> ADP + 2,3,2'3'-Tetrakis(3-hydroxytetradecanoyl)-D-glucosaminyl-1,6-beta-D-glucosamine 1,4'-bisphosphate (R04657, EC 2.7.1.130). Catalysed by tetraacyldisaccharide 4'-kinase: lpxK (CFT03427_1059).
7. 2,3,2'3'-Tetrakis(3-hydroxytetradecanoyl)-D-glucosaminyl-1,6-beta-D-glucosamine 1,4'-bisphosphate <=> 3-Deoxy-D-manno-octulosonyl-lipid IV(A). 2,3,2'3'-Tetrakis(3-hydroxytetradecanoyl)-D-glucosaminyl-1,6-beta-D-glucosamine 1,4'-bisphosphate + CMP-3-deoxy-D-manno-octulosonate <=> 3-Deoxy-D-manno-octulosonyl-lipid IV(A) + CMP (R04658, EC 2.4.99.12). Catalysed by 3-deoxy-D-manno-octulosonic-acid transferase: kdtA (CFT03427_1023).
8. 3-Deoxy-D-manno-octulosonyl-lipid IV(A) <=> KDO2-lipid IVA. 3-Deoxy-D-manno-octulosonyl-lipid IV(A) + CMP-3-deoxy-D-manno-octulosonate <=> KDO2-lipid IVA + CMP (R05074, EC 2.4.99.13). Catalysed by 3-deoxy-D-manno-octulosonic-acid transferase: kdtA.
9. KDO2-lipid IVA <=> Lauroyl-KDO2-lipid IV(A). Dodecanoyl-[acyl-carrier protein] + KDO2-lipid IVA <=> Lauroyl-KDO2-lipid IV(A) + Acyl-carrier protein (R05146, EC 2.3.1.241). Catalysed by Kdo2-lipid IVA lauroyltransferase/acyltransferase: waaM (CFT03427_1363).
10. Lauroyl-KDO2-lipid IV(A) <=> KDO2-lipid A. Reaction R05075. No gene is listed for this step.

## Riboflavin biosynthesis, plants and bacteria, GTP => riboflavin/FMN/FAD (module M00125, partly present)
1. GTP <=> 2,5-Diamino-6-(5-phospho-D-ribosylamino)pyrimidin-4(3H)-one. GTP + 4 H2O <=> Formate + 2,5-Diamino-6-(5-phospho-D-ribosylamino)pyrimidin-4(3H)-one + 2 Orthophosphate (R00425, EC 3.5.4.25). Catalysed by GTP cyclohydrolase II: ribA (CFT03427_1534); 3,4-dihydroxy 2-butanone 4-phosphate synthase / GTP cyclohydrolase II: ribAB (CFT03427_0979).
2. 2,5-Diamino-6-(5-phospho-D-ribosylamino)pyrimidin-4(3H)-one <=> 5-Amino-6-(5'-phosphoribosylamino)uracil. 2,5-Diamino-6-(5-phospho-D-ribosylamino)pyrimidin-4(3H)-one + H2O <=> 5-Amino-6-(5'-phosphoribosylamino)uracil + Ammonia (R03459, EC 3.5.4.26). Catalysed by diaminohydroxyphosphoribosylaminopyrimidine deaminase / 5-amino-6-(5-phosphoribosylamino)uracil reductase: ribD (CFT03427_1449).
3. 5-Amino-6-(5'-phosphoribosylamino)uracil <=> 5-Amino-6-(5'-phospho-D-ribitylamino)uracil. 5-Amino-6-(5'-phospho-D-ribitylamino)uracil + NADP+ <=> 5-Amino-6-(5'-phosphoribosylamino)uracil + NADPH + H+ (R03458, EC 1.1.1.193). Catalysed by diaminohydroxyphosphoribosylaminopyrimidine deaminase / 5-amino-6-(5-phosphoribosylamino)uracil reductase: ribD.
4. 5-Amino-6-(5'-phospho-D-ribitylamino)uracil <=> 5-Amino-6-(1-D-ribitylamino)uracil. Reaction R07280. No gene is listed for this step.
5. New starting compound: D-Ribulose 5-phosphate <=> L-3,4-Dihydroxybutan-2-one 4-phosphate. D-Ribulose 5-phosphate <=> L-3,4-Dihydroxybutan-2-one 4-phosphate + Formate (R07281, EC 4.1.99.12). Catalysed by 3,4-dihydroxy 2-butanone 4-phosphate synthase / GTP cyclohydrolase II: ribAB.
6. 5-Amino-6-(1-D-ribitylamino)uracil + L-3,4-Dihydroxybutan-2-one 4-phosphate <=> 6,7-Dimethyl-8-(D-ribityl)lumazine. 5-Amino-6-(1-D-ribitylamino)uracil + L-3,4-Dihydroxybutan-2-one 4-phosphate <=> 6,7-Dimethyl-8-(D-ribityl)lumazine + 2 H2O + Orthophosphate (R04457, EC 2.5.1.78). Catalysed by 6,7-dimethyl-8-ribityllumazine synthase: ribH (CFT03427_1299).
7. 6,7-Dimethyl-8-(D-ribityl)lumazine <=> Riboflavin. 2 6,7-Dimethyl-8-(D-ribityl)lumazine <=> Riboflavin + 5-Amino-6-(1-D-ribitylamino)uracil (R00066, EC 2.5.1.9). Catalysed by riboflavin synthase: ribE (CFT03427_1409).
8. Riboflavin <=> FMN. ATP + Riboflavin <=> ADP + FMN (R00549, EC 2.7.1.26). Catalysed by riboflavin kinase / FMN adenylyltransferase: ribF (CFT03427_1087).
9. FMN <=> FAD. ATP + FMN <=> Diphosphate + FAD (R00161, EC 2.7.7.2). Catalysed by riboflavin kinase / FMN adenylyltransferase: ribF.

## Glycolysis (Embden-Meyerhof pathway), glucose => pyruvate (module M00001, partly present)
1. alpha-D-Glucose <=> alpha-D-Glucose 6-phosphate. Reaction R01786 or R02189 or R09085. No gene is listed for this step.
2. alpha-D-Glucose 6-phosphate <=> D-Fructose 6-phosphate (R13199, EC 5.3.1.9). Catalysed by glucose-6-phosphate isomerase: pgi (CFT03427_0084).
3. D-Fructose 6-phosphate <=> D-Fructose 1,6-bisphosphate. Reaction R00756 or R05805. No gene is listed for this step.
4. D-Fructose 1,6-bisphosphate <=> Glycerone phosphate + D-Glyceraldehyde 3-phosphate. Reaction R01068 (fbaA), as in step 7 of module M00003.
5. Glycerone phosphate <=> D-Glyceraldehyde 3-phosphate. Reaction R01015 (tpiA), as in step 6 of module M00003.
6. D-Glyceraldehyde 3-phosphate <=> 3-Phospho-D-glyceroyl phosphate. Reaction R01061 (gapA), as in step 5 of module M00003.
7. 3-Phospho-D-glyceroyl phosphate <=> 3-Phospho-D-glycerate. Reaction R01512 (pgk), as in step 4 of module M00003.
8. 3-Phospho-D-glycerate <=> 2-Phospho-D-glycerate. Reaction R01518 (pgm), as in step 3 of module M00003.
9. 2-Phospho-D-glycerate <=> Phosphoenolpyruvate. Reaction R00658 (eno), as in step 2 of module M00003.
10. Phosphoenolpyruvate <=> Pyruvate. ATP + Pyruvate <=> ADP + Phosphoenolpyruvate (R00200, EC 2.7.1.40). Catalysed by pyruvate kinase: pykF (CFT03427_0633).

## C5 isoprenoid biosynthesis, non-mevalonate pathway (module M00096, partly present)
1. D-Glyceraldehyde 3-phosphate + Pyruvate <=> 1-Deoxy-D-xylulose 5-phosphate. Pyruvate + D-Glyceraldehyde 3-phosphate <=> 1-Deoxy-D-xylulose 5-phosphate + CO2 (R05636, EC 2.2.1.7). Catalysed by 1-deoxy-D-xylulose-5-phosphate synthase: dxs (CFT03427_0271).
2. 1-Deoxy-D-xylulose 5-phosphate <=> 2-C-Methyl-D-erythritol 4-phosphate. 2-C-Methyl-D-erythritol 4-phosphate + NADP+ <=> 1-Deoxy-D-xylulose 5-phosphate + NADPH + H+ (R05688, EC 1.1.1.267). Catalysed by 1-deoxy-D-xylulose-5-phosphate reductoisomerase: dxr (CFT03427_0219).
3. 2-C-Methyl-D-erythritol 4-phosphate <=> 4-(Cytidine 5'-diphospho)-2-C-methyl-D-erythritol. 2-C-Methyl-D-erythritol 4-phosphate + CTP <=> 4-(Cytidine 5'-diphospho)-2-C-methyl-D-erythritol + Diphosphate (R05633, EC 2.7.7.60). Catalysed by 2-C-methyl-D-erythritol 4-phosphate cytidylyltransferase / 2-C-methyl-D-erythritol 2,4-cyclodiphosphate synthase: ispDF (CFT03427_0418).
4. 4-(Cytidine 5'-diphospho)-2-C-methyl-D-erythritol <=> 2-Phospho-4-(cytidine 5'-diphospho)-2-C-methyl-D-erythritol. 4-(Cytidine 5'-diphospho)-2-C-methyl-D-erythritol + ATP <=> 2-Phospho-4-(cytidine 5'-diphospho)-2-C-methyl-D-erythritol + ADP (R05634, EC 2.7.1.148). Catalysed by 4-diphosphocytidyl-2-C-methyl-D-erythritol kinase: ispE (CFT03427_0703).
5. 2-Phospho-4-(cytidine 5'-diphospho)-2-C-methyl-D-erythritol <=> 2-C-Methyl-D-erythritol 2,4-cyclodiphosphate. 2-Phospho-4-(cytidine 5'-diphospho)-2-C-methyl-D-erythritol <=> 2-C-Methyl-D-erythritol 2,4-cyclodiphosphate + CMP (R05637, EC 4.6.1.12). Catalysed by 2-C-methyl-D-erythritol 4-phosphate cytidylyltransferase / 2-C-methyl-D-erythritol 2,4-cyclodiphosphate synthase: ispDF.
6. 2-C-Methyl-D-erythritol 2,4-cyclodiphosphate <=> 1-Hydroxy-2-methyl-2-butenyl 4-diphosphate. 2-C-Methyl-D-erythritol 2,4-cyclodiphosphate + 2 Reduced ferredoxin <=> 1-Hydroxy-2-methyl-2-butenyl 4-diphosphate + H2O + 2 Oxidized ferredoxin (R08689, EC 1.17.7.1). Catalysed by (E)-4-hydroxy-3-methylbut-2-enyl-diphosphate synthase: ispG (CFT03427_0973). Alternatively: 1-Hydroxy-2-methyl-2-butenyl 4-diphosphate + H2O + Oxidized flavodoxin <=> 2-C-Methyl-D-erythritol 2,4-cyclodiphosphate + Reduced flavodoxin (R10859, EC 1.17.7.3). Catalysed by (E)-4-hydroxy-3-methylbut-2-enyl-diphosphate synthase: ispG.
7. 1-Hydroxy-2-methyl-2-butenyl 4-diphosphate <=> Isopentenyl diphosphate. 1-Hydroxy-2-methyl-2-butenyl 4-diphosphate + 2 Reduced ferredoxin + 2 H+ <=> Isopentenyl diphosphate + 2 Oxidized ferredoxin + H2O (R05884, EC 1.17.7.4). Catalysed by 4-hydroxy-3-methylbut-2-en-1-yl diphosphate reductase: ispH (CFT03427_1228).
8. Isopentenyl diphosphate <=> Dimethylallyl diphosphate. Reaction R01123. No gene is listed for this step.

## Thiamine biosynthesis, prokaryotes, AIR (+ DXP/tyrosine) => TMP/TPP (module M00127, partly present)
1. Sulfur-carrier protein <=> Adenylyl-[sulfur-carrier protein]. Sulfur-carrier protein + ATP <=> Adenylyl-[sulfur-carrier protein] + Diphosphate (R07459, EC 2.7.7.73). Catalysed by sulfur carrier protein ThiS adenylyltransferase: thiF (CFT03427_0079).
2. Adenylyl-[sulfur-carrier protein] <=> Thiocarboxy-[sulfur-carrier protein]. Reaction R07461. No gene is listed for this step.
3. New starting compound: L-Tyrosine <=> Iminoglycine. L-Tyrosine + S-Adenosyl-L-methionine + Reduced acceptor <=> Iminoglycine + 4-Cresol + 5'-Deoxyadenosine + L-Methionine + Acceptor (R10246, EC 4.1.99.19). Catalysed by 2-iminoacetate synthase: thiH (CFT03427_0081).
4. 1-Deoxy-D-xylulose 5-phosphate + Iminoglycine + Thiocarboxy-[sulfur-carrier protein] <=> 2-[(2R,5Z)-2-Carboxy-4-methylthiazol-5(2H)-ylidene]ethyl phosphate. 1-Deoxy-D-xylulose 5-phosphate + Iminoglycine + Thiocarboxy-[sulfur-carrier protein] <=> 2-[(2R,5Z)-2-Carboxy-4-methylthiazol-5(2H)-ylidene]ethyl phosphate + Sulfur-carrier protein + 2 H2O (R10247, EC 2.8.1.10). Catalysed by thiazole synthase: thiG (CFT03427_0080).
5. 2-[(2R,5Z)-2-Carboxy-4-methylthiazol-5(2H)-ylidene]ethyl phosphate <=> 2-(2-Carboxy-4-methylthiazol-5-yl)ethyl phosphate. Reaction R09977. No gene is listed for this step.
6. New starting compound: Aminoimidazole ribotide <=> 4-Amino-2-methyl-5-(phosphooxymethyl)pyrimidine. Aminoimidazole ribotide + S-Adenosyl-L-methionine <=> 4-Amino-2-methyl-5-(phosphooxymethyl)pyrimidine + 5'-Deoxyadenosine + L-Methionine + Formate + CO (R03472, EC 4.1.99.17). Catalysed by phosphomethylpyrimidine synthase: thiC (CFT03427_0419).
7. 4-Amino-2-methyl-5-(phosphooxymethyl)pyrimidine <=> 4-Amino-5-hydroxymethyl-2-methylpyrimidine diphosphate. ATP + 4-Amino-2-methyl-5-(phosphooxymethyl)pyrimidine <=> ADP + 4-Amino-5-hydroxymethyl-2-methylpyrimidine diphosphate (R04509, EC 2.7.4.7). Catalysed by hydroxymethylpyrimidine/phosphomethylpyrimidine kinase: thiD (CFT03427_0959).
8. 4-Amino-5-hydroxymethyl-2-methylpyrimidine diphosphate + 2-(2-Carboxy-4-methylthiazol-5-yl)ethyl phosphate <=> Thiamin monophosphate. 4-Amino-5-hydroxymethyl-2-methylpyrimidine diphosphate + 2-(2-Carboxy-4-methylthiazol-5-yl)ethyl phosphate <=> Thiamin monophosphate + Diphosphate + CO2 (R10712, EC 2.5.1.3). Catalysed by thiamine-phosphate pyrophosphorylase: CFT03427_0763, thiE (CFT03427_1211).
9. Thiamin monophosphate <=> Thiamin diphosphate. ATP + Thiamin monophosphate <=> ADP + Thiamin diphosphate (R00617, EC 2.7.4.16). Catalysed by thiamine-monophosphate kinase: thiL (CFT03427_0093).

## Methionine biosynthesis, aspartate => homoserine => methionine (module M00017, partly present)
1. L-Aspartate <=> 4-Phospho-L-aspartate. Reaction R00480 (lysC), as in step 1 of module M00016.
2. 4-Phospho-L-aspartate <=> L-Aspartate 4-semialdehyde. Reaction R02291 (asd), as in step 2 of module M00016.
3. L-Aspartate 4-semialdehyde <=> L-Homoserine. Reaction R01773 (hom), as in step 3 of module M00018. Alternatively: Reaction R01775 (hom), as in step 3 of module M00018.
4. L-Homoserine <=> O-Succinyl-L-homoserine. Succinyl-CoA + L-Homoserine <=> CoA + O-Succinyl-L-homoserine (R01777, EC 2.3.1.46). Catalysed by homoserine O-acetyltransferase/O-succinyltransferase: metX (CFT03427_0616).
5. O-Succinyl-L-homoserine <=> L-Cystathionine. Reaction R03260. No gene is listed for this step.
6. From the product of step 3: L-Homoserine <=> O-Phospho-L-homoserine. Reaction R01771 (thrB), as in step 4 of module M00018.
7. O-Phospho-L-homoserine <=> L-Cystathionine. Reaction R13363. No gene is listed for this step.
8. L-Cystathionine <=> L-Homocysteine. Reaction R01286. No gene is listed for this step.
9. L-Homocysteine <=> L-Methionine. 5-Methyltetrahydropteroyltri-L-glutamate + L-Homocysteine <=> Tetrahydropteroyltri-L-glutamate + L-Methionine (R04405, EC 2.1.1.14). Catalysed by 5-methyltetrahydropteroyltriglutamate--homocysteine methyltransferase: metE (CFT03427_0874).

## De novo pyrimidine biosynthesis, glutamine (+ PRPP) => UMP (module M00051, partly present)
1. L-Glutamine <=> Carbamoyl phosphate. 2 ATP + L-Glutamine + HCO3- + H2O <=> 2 ADP + Orthophosphate + L-Glutamate + Carbamoyl phosphate (R00575, EC 6.3.5.5). Catalysed by carbamoyl-phosphate synthase large subunit: carB (CFT03427_0326); carbamoyl-phosphate synthase small subunit: carA (CFT03427_0383).
2. Carbamoyl phosphate <=> N-Carbamoyl-L-aspartate. Carbamoyl phosphate + L-Aspartate <=> Orthophosphate + N-Carbamoyl-L-aspartate (R01397, EC 2.1.3.2). Catalysed by aspartate carbamoyltransferase catalytic subunit: pyrB (CFT03427_1438).
3. N-Carbamoyl-L-aspartate <=> (S)-Dihydroorotate. (S)-Dihydroorotate + H2O <=> N-Carbamoyl-L-aspartate (R01993, EC 3.5.2.3). Catalysed by dihydroorotase: pyrC2 (CFT03427_1439).
4. (S)-Dihydroorotate <=> Orotate. (S)-Dihydroorotate + Quinone <=> Orotate + Hydroquinone (R01868, EC 1.3.5.2). Catalysed by dihydroorotate dehydrogenase: pyrD (CFT03427_0776).
5. Orotate + 5-Phospho-alpha-D-ribose 1-diphosphate <=> Orotidine 5'-phosphate. Orotidine 5'-phosphate + Diphosphate <=> Orotate + 5-Phospho-alpha-D-ribose 1-diphosphate (R01870, EC 2.4.2.10). Catalysed by orotate phosphoribosyltransferase: pyrE (CFT03427_1722).
6. Orotidine 5'-phosphate <=> UMP. Orotidine 5'-phosphate <=> UMP + CO2 (R00965, EC 4.1.1.23). Catalysed by orotidine-5'-phosphate decarboxylase: pyrF (CFT03427_1297).

## Pyrimidine deoxyribonucleotide biosynthesis, UDP => dTTP (module M00938, partly present)
1. UDP <=> dUDP. Reaction R02018 (nrdA, nrdB), as in step 7 of module M00053.
2. dUDP <=> dUTP. Reaction R02331 (ndk), as in step 8 of module M00053.
3. dUTP <=> dUMP. Reaction R02100. No gene is listed for this step.
4. dUMP <=> dTMP. 5,10-Methylenetetrahydrofolate + dUMP + NADPH + H+ <=> Tetrahydrofolate + dTMP + NADP+ (R06613, EC 2.1.1.148). Catalysed by thymidylate synthase (FAD): thyX (CFT03427_1740).
5. dTMP <=> dTDP. ATP + dTMP <=> ADP + dTDP (R02094, EC 2.7.4.9). Catalysed by dTMP kinase: tmk (CFT03427_0889).
6. dTDP <=> dTTP. ATP + dTDP <=> ADP + dTTP (R02093, EC 2.7.4.6). Catalysed by nucleoside-diphosphate kinase: ndk.

## CMP-Pse5Ac7Ac biosynthesis, UDP-GlcNAc => CMP-Pse5Ac7Ac (module M01007, partly present)
1. UDP-N-acetyl-alpha-D-glucosamine <=> UDP-2-acetamido-2,6-dideoxy-beta-L-arabino-hexos-4-ulose. UDP-N-acetyl-alpha-D-glucosamine <=> UDP-2-acetamido-2,6-dideoxy-beta-L-arabino-hexos-4-ulose + H2O (R09697, EC 4.2.1.115). Catalysed by UDP-N-acetylglucosamine 4,6-dehydratase: pseB (CFT03427_1585).
2. UDP-2-acetamido-2,6-dideoxy-beta-L-arabino-hexos-4-ulose <=> UDP-4-amino-4,6-dideoxy-N-acetyl-beta-L-altrosamine. UDP-4-amino-4,6-dideoxy-N-acetyl-beta-L-altrosamine + 2-Oxoglutarate <=> UDP-2-acetamido-2,6-dideoxy-beta-L-arabino-hexos-4-ulose + L-Glutamate (R09825, EC 2.6.1.92). Catalysed by UDP-4-amino-4,6-dideoxy-L-N-acetyl-beta-L-altrosamine transaminase: pseC (CFT03427_1526).
3. UDP-4-amino-4,6-dideoxy-N-acetyl-beta-L-altrosamine <=> UDP-2,4-bis(acetamido)-2,4,6-trideoxy-beta-L-altropyranose. UDP-4-amino-4,6-dideoxy-N-acetyl-beta-L-altrosamine + Acetyl-CoA <=> UDP-2,4-bis(acetamido)-2,4,6-trideoxy-beta-L-altropyranose + CoA (R09842, EC 2.3.1.202). Catalysed by UDP-4-amino-4,6-dideoxy-N-acetyl-beta-L-altrosamine N-acetyltransferase: pseH (CFT03427_1586).
4. UDP-2,4-bis(acetamido)-2,4,6-trideoxy-beta-L-altropyranose <=> 2,4-Bis(acetamido)-2,4,6-trideoxy-beta-L-altropyranose. Reaction R09834. No gene is listed for this step.
5. 2,4-Bis(acetamido)-2,4,6-trideoxy-beta-L-altropyranose <=> Pseudaminic acid. 2,4-Bis(acetamido)-2,4,6-trideoxy-beta-L-altropyranose + Phosphoenolpyruvate + H2O <=> Pseudaminic acid + Orthophosphate (R09841, EC 2.5.1.97). Catalysed by pseudaminic acid synthase: pseI (CFT03427_1513).
6. Pseudaminic acid <=> CMP-pseudaminic acid. Pseudaminic acid + CTP <=> CMP-pseudaminic acid + Diphosphate (R09843, EC 2.7.7.81). Catalysed by pseudaminic acid cytidylyltransferase: pseF (CFT03427_1508).

## NAD biosynthesis, aspartate => quinolinate => NAD (module M00115, partly present)
1. L-Aspartate <=> Iminoaspartate. Reaction R00481 or R07410 or R07407. No gene is listed for this step.
2. Iminoaspartate <=> Quinolinate. Quinolinate + 2 H2O + Orthophosphate <=> Iminoaspartate + Glycerone phosphate (R04292, EC 2.5.1.72). Catalysed by quinolinate synthase: nadA (CFT03427_0746).
3. Quinolinate <=> Nicotinate D-ribonucleotide. Nicotinate D-ribonucleotide + Diphosphate + CO2 <=> Quinolinate + 5-Phospho-alpha-D-ribose 1-diphosphate (R03348, EC 2.4.2.19). Catalysed by nicotinate-nucleotide pyrophosphorylase (carboxylating): nadC (CFT03427_0815).
4. Nicotinate D-ribonucleotide <=> Deamino-NAD+. ATP + Nicotinate D-ribonucleotide <=> Diphosphate + Deamino-NAD+ (R03005, EC 2.7.7.18). Catalysed by nicotinate-nucleotide adenylyltransferase: nadD (CFT03427_1394).
5. Deamino-NAD+ <=> NAD+. ATP + Deamino-NAD+ + Ammonia <=> AMP + Diphosphate + NAD+ (R00189, EC 6.3.1.5). Catalysed by NAD+ synthase: nadE (CFT03427_1057).

## Pantothenate biosynthesis, valine/L-aspartate => pantothenate (module M00119, partly present)
1. L-Valine <=> 3-Methyl-2-oxobutanoic acid. Reaction R01214 (ilvE), as in step 5 of module M00019.
2. 3-Methyl-2-oxobutanoic acid <=> 2-Dehydropantoate. 5,10-Methylenetetrahydrofolate + 3-Methyl-2-oxobutanoic acid + H2O <=> Tetrahydrofolate + 2-Dehydropantoate (R01226, EC 2.1.2.11). Catalysed by 3-methyl-2-oxobutanoate hydroxymethyltransferase: panB (CFT03427_0476).
3. 2-Dehydropantoate <=> (R)-Pantoate. Reaction R02472. No gene is listed for this step.
4. New starting compound: L-Aspartate <=> beta-Alanine. L-Aspartate <=> beta-Alanine + CO2 (R00489, EC 4.1.1.11). Catalysed by aspartate 1-decarboxylase: panD (CFT03427_0065).
5. (R)-Pantoate + beta-Alanine <=> Pantothenate. ATP + (R)-Pantoate + beta-Alanine <=> AMP + Diphosphate + Pantothenate (R02473, EC 6.3.2.1). Catalysed by pantoate--beta-alanine ligase: panC (CFT03427_1333).

## Pyridoxal phosphate biosynthesis, erythrose-4P => pyridoxal-P (module M00124, partly present)
1. D-Erythrose 4-phosphate <=> 4-Phospho-D-erythronate. Reaction R01825. No gene is listed for this step.
2. 4-Phospho-D-erythronate <=> 2-Oxo-3-hydroxy-4-phosphobutanoate. Reaction R04210. No gene is listed for this step.
3. 2-Oxo-3-hydroxy-4-phosphobutanoate <=> O-Phospho-4-hydroxy-L-threonine. O-Phospho-4-hydroxy-L-threonine + 2-Oxoglutarate <=> 2-Oxo-3-hydroxy-4-phosphobutanoate + L-Glutamate (R05085, EC 2.6.1.52). Catalysed by phosphoserine aminotransferase: serC.
4. O-Phospho-4-hydroxy-L-threonine <=> 2-Amino-3-oxo-4-phosphonooxybutyrate. O-Phospho-4-hydroxy-L-threonine + NAD+ <=> 2-Amino-3-oxo-4-phosphonooxybutyrate + NADH + H+ (R05681, EC 1.1.1.262). Catalysed by 4-hydroxythreonine-4-phosphate dehydrogenase: pdxA (CFT03427_0672).
5. 2-Amino-3-oxo-4-phosphonooxybutyrate <=> 3-Amino-2-oxopropyl phosphate. 2-Amino-3-oxo-4-phosphonooxybutyrate <=> 3-Amino-2-oxopropyl phosphate + CO2 (R07406, EC 1.1.1.262). Catalysed by 4-hydroxythreonine-4-phosphate dehydrogenase: pdxA.
6. 3-Amino-2-oxopropyl phosphate <=> Pyridoxine phosphate. 3-Amino-2-oxopropyl phosphate + 1-Deoxy-D-xylulose 5-phosphate <=> Pyridoxine phosphate + Orthophosphate + 2 H2O (R05838, EC 2.6.99.2). Catalysed by pyridoxine 5-phosphate synthase: pdxJ (CFT03427_0671).
7. Pyridoxine phosphate <=> Pyridoxal phosphate. Reaction R00278. No gene is listed for this step.

## Adenine ribonucleotide degradation, AMP => Urate (module M00958, partly present)
1. AMP <=> IMP. Reaction R00181. No gene is listed for this step.
2. IMP <=> Inosine. IMP + H2O <=> Inosine + Orthophosphate (R01126, EC 3.1.3.5). Catalysed by 5'/3'-nucleotidase: surE (CFT03427_0332); 5'-nucleotidase / UDP-sugar diphosphatase: ushA (CFT03427_1697).
3. From the substrate of step 1: AMP <=> Adenosine. AMP + H2O <=> Adenosine + Orthophosphate (R00183, EC 3.1.3.5). Catalysed by 5'/3'-nucleotidase: surE; 5'-nucleotidase / UDP-sugar diphosphatase: ushA.
4. Adenosine <=> Inosine. Adenosine + H2O <=> Inosine + Ammonia (R01560, EC 3.5.4.4). Catalysed by purine-nucleoside/S-methyl-5'-thioadenosine phosphorylase / adenosine deaminase: CFT03427_1408.
5. Inosine <=> Hypoxanthine. Inosine + Orthophosphate <=> Hypoxanthine + alpha-D-Ribose 1-phosphate (R01863, EC 2.4.2.1). Catalysed by purine-nucleoside/S-methyl-5'-thioadenosine phosphorylase / adenosine deaminase: CFT03427_1408.
6. Hypoxanthine <=> Xanthine. Reaction R01768 or R01769. No gene is listed for this step.
7. Xanthine <=> Urate. Reaction R02103 or R02107. No gene is listed for this step.

## Tyrosine biosynthesis, chorismate => HPP => tyrosine (module M00025, partly present)
1. Chorismate <=> Prephenate (R01715, EC 5.4.99.5). Catalysed by chorismate mutase / prephenate dehydratase: pheA (CFT03427_0276).
2. Prephenate <=> 3-(4-Hydroxyphenyl)pyruvate. Prephenate + NAD+ <=> 3-(4-Hydroxyphenyl)pyruvate + CO2 + NADH + H+ (R01728, EC 1.3.1.12). Catalysed by prephenate dehydrogenase: tyrA (CFT03427_1461).
3. 3-(4-Hydroxyphenyl)pyruvate <=> L-Tyrosine. L-Tyrosine + 2-Oxoglutarate <=> 3-(4-Hydroxyphenyl)pyruvate + L-Glutamate (R00734, EC 2.6.1.1, 2.6.1.9). Catalysed by aspartate aminotransferase: aspB (CFT03427_0893); histidinol-phosphate aminotransferase: hisC.

## C10-C20 isoprenoid biosynthesis, bacteria (module M00364, partly present)
1. Dimethylallyl diphosphate + Isopentenyl diphosphate <=> Geranyl diphosphate. Dimethylallyl diphosphate + Isopentenyl diphosphate <=> Diphosphate + Geranyl diphosphate (R01658, EC 2.5.1.1). Catalysed by geranylgeranyl diphosphate synthase, type II: ispA (CFT03427_0069).
2. Geranyl diphosphate + Isopentenyl diphosphate <=> trans,trans-Farnesyl diphosphate. Geranyl diphosphate + Isopentenyl diphosphate <=> Diphosphate + trans,trans-Farnesyl diphosphate (R02003, EC 2.5.1.10). Catalysed by geranylgeranyl diphosphate synthase, type II: ispA.
3. trans,trans-Farnesyl diphosphate + Isopentenyl diphosphate <=> Geranylgeranyl diphosphate. trans,trans-Farnesyl diphosphate + Isopentenyl diphosphate <=> Diphosphate + Geranylgeranyl diphosphate (R02061, EC 2.5.1.29). Catalysed by geranylgeranyl diphosphate synthase, type II: ispA.

## C1-unit interconversion, prokaryotes (module M00140, partly present)
1. Tetrahydrofolate <=> 5,10-Methylenetetrahydrofolate. 5,10-Methylenetetrahydrofolate + Glycine + H2O <=> Tetrahydrofolate + L-Serine (R00945, EC 2.1.2.1). Catalysed by glycine hydroxymethyltransferase: glyA (CFT03427_1119).
2. 5,10-Methylenetetrahydrofolate <=> 5,10-Methenyltetrahydrofolate. 5,10-Methylenetetrahydrofolate + NADP+ <=> 5,10-Methenyltetrahydrofolate + NADPH (R01220, EC 1.5.1.5). Catalysed by methylenetetrahydrofolate dehydrogenase (NADP+) / methenyltetrahydrofolate cyclohydrolase: folD (CFT03427_1152).
3. 5,10-Methenyltetrahydrofolate <=> 10-Formyltetrahydrofolate. 5,10-Methenyltetrahydrofolate + H2O <=> 10-Formyltetrahydrofolate + H+ (R01655, EC 3.5.4.9). Catalysed by methylenetetrahydrofolate dehydrogenase (NADP+) / methenyltetrahydrofolate cyclohydrolase: folD.
4. 10-Formyltetrahydrofolate <=> Tetrahydrofolate. Reaction R00943. No gene is listed for this step.

## Isoleucine biosynthesis, pyruvate => 2-oxobutanoate (module M00535, partly present)
1. Pyruvate <=> (R)-2-Methylmalate. Reaction R07399. No gene is listed for this step.
2. (R)-2-Methylmalate <=> 2-Methylmaleate. (R)-2-Methylmalate <=> 2-Methylmaleate + H2O (R03896, EC 4.2.1.35). Catalysed by 3-isopropylmalate/(R)-2-methylmalate dehydratase large subunit: leuC; 3-isopropylmalate/(R)-2-methylmalate dehydratase small subunit: leuD.
3. 2-Methylmaleate <=> D-erythro-3-Methylmalate. 2-Methylmaleate + H2O <=> D-erythro-3-Methylmalate (R03898, EC 4.2.1.35). Catalysed by 3-isopropylmalate/(R)-2-methylmalate dehydratase large subunit: leuC; 3-isopropylmalate/(R)-2-methylmalate dehydratase small subunit: leuD.
